Published model iNJ661m: Aminosugars metabolism
Organism: Mycobacterium tuberculosis H37Rv
1 reaction and 1 gene.
The model file names no subsystems; reactions are grouped by the subsystem or pathway that their identifiers have in BiGG, VMH, KEGG or MetaCyc, so a group may be only a fragment of its pathway.

reaction | equation | compartment | EC | gene rule | PMID
ACGAMPM: phosphoacetylglucosamine mutase | N-Acetyl-D-glucosamine-6-phosphate ⇌ N-Acetyl-D-glucosamine-1-phosphate | cytoplasm | 5.4.2.3 | mrsA [Rv3441c] | -